Selenocompound metabolism - Mycobacterium sp. KMS
KEGG pathway mkm00450
Organism: Mycobacterium sp. KMS (Prokaryotes > Bacteria > Actinomycetota > Mycobacterium)
Derived from the reference map by orthology, which does not show that the pathway is active here.
Class: Metabolism > Metabolism of other amino acids

Reactions
L-Selenocysteine => L-Alanine + Hydrogen selenide. L-Selenocysteine + Reduced acceptor <=> Hydrogen selenide + L-Alanine + Acceptor (R03599, EC 4.4.1.16). Catalysed by cysteine desulfurase / selenocysteine lyase: Mkms_2484.
Hydrogen selenide => Selenophosphoric acid. ATP + Hydrogen selenide + H2O <=> AMP + Selenophosphoric acid + Orthophosphate (R03595, EC 2.7.9.3). Catalysed by selenide, water dikinase: Mkms_5302.
L-Seryl-tRNA(Sec) + Selenophosphoric acid => L-Selenocysteinyl-tRNA(Sec). L-Seryl-tRNA(Sec) + Selenophosphoric acid <=> L-Selenocysteinyl-tRNA(Sec) + Orthophosphate (R08219, EC 2.9.1.1). Catalysed by L-seryl-tRNA(Ser) seleniumtransferase: Mkms_5303.
Selenate => Adenylyl selenate. ATP + Selenate <=> Diphosphate + Adenylyl selenate (R04929, EC 2.7.7.4). Catalysed by bifunctional enzyme CysN/CysC: Mkms_0396, Mkms_3992; sulfate adenylyltransferase subunit 2: Mkms_0397, Mkms_3993.
Se-Methyl-L-selenocysteine => Methaneselenol. Se-Methyl-L-selenocysteine + H2O <=> Pyruvate + Ammonia + Methaneselenol (R09366, EC 4.4.1.1). Catalysed by cystathionine gamma-lyase: Mkms_1974.
L-Selenocysteine => L-Selenocystathionine. O-Phosphorylhomoserine + L-Selenocysteine <=> L-Selenocystathionine + Orthophosphate (R04944, EC 2.5.1.48). Catalysed by cystathionine gamma-synthase: Mkms_4221.
Selenohomocysteine => L-Selenomethionine. Selenohomocysteine + 5-Methyltetrahydropteroyltri-L-glutamate <=> L-Selenomethionine + Tetrahydropteroyltri-L-glutamate (R09365, EC 2.1.1.13). Catalysed by 5-methyltetrahydrofolate--homocysteine methyltransferase: Mkms_3211.
L-Selenomethionine => Methaneselenol. L-Selenomethionine + H2O <=> Methaneselenol + Ammonia + 2-Oxobutanoate (R04770, EC 4.4.1.1). Catalysed by cystathionine gamma-lyase: Mkms_1974.
L-Selenomethionine => Selenomethionyl-tRNA(Met). ATP + L-Selenomethionine + tRNA(Met) <=> AMP + Diphosphate + Selenomethionyl-tRNA(Met) (R04773, EC 6.1.1.10). Catalysed by methionyl-tRNA synthetase: Mkms_4352.
L-Selenocysteine => L-Selenocystathionine. O-Succinyl-L-homoserine + L-Selenocysteine <=> L-Selenocystathionine + Succinate (R04946, EC 2.5.1.48). Catalysed by cystathionine gamma-synthase: Mkms_4221.
Selenite => Hydrogen selenide. Hydrogen selenide + 3 NADP+ + 3 H2O <=> Selenite + 3 NADPH + 5 H+ (R03596, EC 1.8.1.9). Catalysed by thioredoxin reductase (NADPH): Mkms_1086, Mkms_2489, Mkms_5399, Mkms_5491.
Methylselenic acid => Methaneselenol. 2 NADPH + 2 H+ + Methylselenic acid <=> 2 NADP+ + 2 H2O + Methaneselenol (R09372, EC 1.8.1.9). Catalysed by thioredoxin reductase (NADPH): Mkms_1086, Mkms_2489, Mkms_5399, Mkms_5491.
